Histidine metabolism in Streptococcus agalactiae GB00922
Subsystem of AGORA2 Streptococcus agalactiae GB00922, a genome-scale metabolic model of Streptococcus agalactiae GB00922, version 2.01. It holds 13 reactions and 5 genes.

1. ATP phosphoribosyltransferase (ATPPRT), EC 2.4.2.17
   ATP + 5-Phospho-alpha-D-ribose 1-diphosphate => Diphosphate + 1-(5-Phosphoribosyl)-ATP  (cytosol)

2. phosphoribosyl-ATP pyrophosphatase (PRATPP), EC 3.6.1.31
   H2O + 1-(5-Phosphoribosyl)-ATP => H+ + Diphosphate + 1-(5-Phosphoribosyl)-AMP  (cytosol)

3. phosphoribosyl-AMP cyclohydrolase (PRAMPC), EC 3.5.4.19
   H2O + 1-(5-Phosphoribosyl)-AMP => 1-(5-Phosphoribosyl)-5-[(5-phosphoribosylamino)methylideneamino]imidazole-4-carboxamide  (cytosol)

4. 1-(5-phosphoribosyl)-5-[(5-phosphoribosylamino)methylideneamino)imidazole-4-carboxamide isomerase (PRMICI), EC 5.3.1.16
   1-(5-Phosphoribosyl)-5-[(5-phosphoribosylamino)methylideneamino]imidazole-4-carboxamide <=> 5-[(5-phospho-1-deoxyribulos-1-ylamino)methylideneamino]-1-(5-phosphoribosyl)imidazole-4-carboxamide  (cytosol)

5. Imidazole-glycerol-3-phosphate synthase (IG3PS), EC 2.4.2.-
   L-glutamine + 5-[(5-phospho-1-deoxyribulos-1-ylamino)methylideneamino]-1-(5-phosphoribosyl)imidazole-4-carboxamide => 5-Amino-1-(5-Phospho-D-ribosyl)imidazole-4-carboxamide + D-erythro-1-(Imidazol-4-yl)glycerol 3-phosphate + L-glutamate + H+  (cytosol)

6. imidazoleglycerol-phosphate dehydratase (IGPDH), EC 4.2.1.19
   D-erythro-1-(Imidazol-4-yl)glycerol 3-phosphate => H2O + 3-(Imidazol-4-yl)-2-oxopropyl phosphate  (cytosol)

7. Histidinol-phosphate aminotransferase (EC 2.6.1.9) (HSTPTr)
   2-Oxoglutarate + L-Histidinol phosphate <=> L-glutamate + 3-(Imidazol-4-yl)-2-oxopropyl phosphate  (cytosol)

8. formimidoylglutamase (FGLU), EC 3.5.3.8
   N-Formimidoyl-L-glutamate + H2O + H+ => Formamide + L-glutamate  (cytosol)
   Genes: SAG0359_RS118830

9. histidinol-phosphatase (HISTP), EC 3.1.3.15
   H2O + L-Histidinol phosphate => L-Histidinol + phosphate  (cytosol)

10. histidinol dehydrogenase (HISTD), EC 1.1.1.23
   H2O + L-Histidinol + 2 NAD+ => 3 H+ + L-histidine + 2 NADH  (cytosol)

11. Histidine Decarboxylase (HISDC), EC 4.1.1.22, 4.1.1.28
   H+ + L-histidine => CO2 + Histamine  (cytosol)
   Genes: WP_000019267.1 or SAG0359_RS116980

12. Imidazole Acetaldeyde Dehydrogenase (IMACTD), EC 1.2.1.3
   H2O + imidazole-4-acetaldehyde + NAD+ => 2 H+ + imidazol-4-ylacetate + NADH  (cytosol)
   Genes: WP_000323650.1

13. N-Formyl-L-aspartate amidohydrolase (NFASPAH)
   H2O + N-Formyl-L-aspartate <=> L-aspartate + Formate  (cytosol)
   Genes: SAG0359_RS114255

Genes: SAG0359_RS118830, WP_000019267.1, SAG0359_RS116980, WP_000323650.1, SAG0359_RS114255